One subsystem of NT5026 (franciscozorrilla/melanie_screen_GEMs), a genome-scale metabolic model of an organism or community that the file does not name: 22 reactions and 32 genes.
The model file names no subsystems; reactions are grouped by the subsystem or pathway that their identifiers have in BiGG, VMH, KEGG or MetaCyc, so a group may be only a fragment of its pathway.

1. 3-deoxy-D-arabino-heptulosonate 7-phosphate synthetase, EC 2.5.1.54
   D-Erythrose 4-phosphate + H2O + Phosphoenolpyruvate -> 2-Dehydro-3-deoxy-D-arabino-heptonate 7-phosphate + Phosphate  (cytosol)
   Genes: NZ_CP022464_2_3406 or NZ_CP022464_2_4154

2. 3-dehydroquinate synthase, EC 4.2.3.4
   2-Dehydro-3-deoxy-D-arabino-heptonate 7-phosphate -> 3-Dehydroquinate + Phosphate  (cytosol)
   Genes: NZ_CP022464_2_2973

3. 3-dehydroquinate dehydratase, irreversible, EC 4.2.1.10
   3-Dehydroquinate -> 3-Dehydroshikimate + H2O  (cytosol)
   Genes: NZ_CP022464_2_2330

4. Shikimate dehydrogenase, EC 1.1.1.282
   3-Dehydroshikimate + H+ + NADPH <-> NADP+ + Shikimate  (cytosol)
   Genes: NZ_CP022464_2_2333

5. Shikimate kinase, EC 2.7.1.71
   ATP + Shikimate -> ADP + H+ + Shikimate 5-phosphate  (cytosol)
   Genes: NZ_CP022464_2_807

6. 3-phosphoshikimate 1-carboxyvinyltransferase, EC 2.5.1.19
   Phosphoenolpyruvate + Shikimate 5-phosphate <-> 5-O-(1-Carboxyvinyl)-3-phosphoshikimate + Phosphate  (cytosol)
   Genes: NZ_CP022464_2_3408

7. Chorismate synthase, EC 4.2.3.5
   5-O-(1-Carboxyvinyl)-3-phosphoshikimate -> Chorismate + Phosphate  (cytosol)
   Genes: NZ_CP022464_2_5628

8. Anthranilate synthase, EC 4.1.3.27
   Chorismate + L-Glutamine -> Anthranilate + L-Glutamate + H+ + Pyruvate  (cytosol)
   Genes: NZ_CP022464_2_1003 or NZ_CP022464_2_434 or NZ_CP022464_2_435 or (NZ_CP022464_2_434 and NZ_CP022464_2_435)

9. Anthranilate phosphoribosyltransferase, EC 2.4.2.18
   Anthranilate + 5-Phospho-alpha-D-ribose 1-diphosphate -> Diphosphate + N-(5-Phospho-D-ribosyl)anthranilate  (cytosol)
   Genes: NZ_CP022464_2_435 or NZ_CP022464_2_436

10. Phosphoribosylanthranilate isomerase (irreversible), EC 5.3.1.24
   N-(5-Phospho-D-ribosyl)anthranilate -> 1-(2-Carboxyphenylamino)-1-deoxy-D-ribulose 5-phosphate  (cytosol)
   Genes: NZ_CP022464_2_438

11. Indole-3-glycerol-phosphate synthase, EC 4.1.1.48
   1-(2-Carboxyphenylamino)-1-deoxy-D-ribulose 5-phosphate + H+ -> C'-(3-Indolyl)-glycerol 3-phosphate + CO2 + H2O  (cytosol)
   Genes: NZ_CP022464_2_437

12. Tryptophan synthase (indoleglycerol phosphate), EC 4.2.1.20
   C'-(3-Indolyl)-glycerol 3-phosphate + L-Serine -> Glyceraldehyde 3-phosphate + H2O + L-Tryptophan  (cytosol)
   Genes: NZ_CP022464_2_439 or NZ_CP022464_2_440 or NZ_CP022464_2_5916 or (NZ_CP022464_2_439 and NZ_CP022464_2_440)

13. Tryptophan synthase (indoleglycerol phosphate), EC 4.2.1.20
   C'-(3-Indolyl)-glycerol 3-phosphate -> Glyceraldehyde 3-phosphate + Indole  (cytosol)
   Genes: NZ_CP022464_2_440 or NZ_CP022464_2_5916

14. Tryptophan synthase (indole), EC 4.2.1.20
   Indole + L-Serine -> H2O + L-Tryptophan  (cytosol)
   Genes: NZ_CP022464_2_439 or NZ_CP022464_2_5916

15. Phenylalanine transaminase, EC 2.6.1.9
   2-Oxoglutarate + L-Phenylalanine <-> L-Glutamate + Phenylpyruvate  (cytosol)
   Genes: NZ_CP022464_2_1395 or NZ_CP022464_2_2155 or NZ_CP022464_2_2366 or NZ_CP022464_2_4482 or NZ_CP022464_2_4483 or NZ_CP022464_2_5263 or NZ_CP022464_2_5505

16. Tyrosine transaminase, EC 2.6.1.1, 2.6.1.5, 2.6.1.57
   2-Oxoglutarate + L-Tyrosine <-> 3-(4-Hydroxyphenyl)pyruvate + L-Glutamate  (cytosol)
   Genes: NZ_CP022464_2_2155 or NZ_CP022464_2_2366 or NZ_CP022464_2_4483 or NZ_CP022464_2_5263 or NZ_CP022464_2_5505

17. Indolepyruvate ferredoxin oxidoreductase (hydroxyphenylpyvurate)
   3-(4-Hydroxyphenyl)pyruvate + CoA + Ferredoxin (oxidized form 4:2) <-> CO2 + H+ + 4 Hydroxyphenylacetyl CoA C29H42N7O18P3S + Ferredoxin (reduced form 4:2)  (cytosol)
   Genes: (NZ_CP022464_2_4827 and NZ_CP022464_2_4828) or (NZ_CP022464_2_3674 and NZ_CP022464_2_3675 and NZ_CP022464_2_3676)

18. Indolepyruvate ferredoxin oxidoreductase (phenylpyvurate)
   CoA + Phenylpyruvate + Ferredoxin (oxidized form 4:2) <-> CO2 + H+ + Phenylacetyl-CoA + Ferredoxin (reduced form 4:2)  (cytosol)
   Genes: (NZ_CP022464_2_4827 and NZ_CP022464_2_4828) or (NZ_CP022464_2_3674 and NZ_CP022464_2_3675 and NZ_CP022464_2_3676)

19. Indolepyruvate ferredoxin oxidoreductase
   CoA + Indolepyruvate + Ferredoxin (oxidized form 4:2) <-> CO2 + H+ + Ferredoxin (reduced form 4:2) + S-2-(indol-3-yl)acetyl-CoA  (cytosol)
   Genes: (NZ_CP022464_2_4827 and NZ_CP022464_2_4828) or (NZ_CP022464_2_3674 and NZ_CP022464_2_3675 and NZ_CP022464_2_3676)

20. Chorismate mutase, EC 5.4.99.5
   Chorismate -> Prephenate  (cytosol)
   Genes: NZ_CP022464_2_3406 or NZ_CP022464_2_5044 or NZ_CP022464_2_5545

21. Prephenate dehydrogenase, EC 1.3.1.12
   NAD+ + Prephenate -> 3-(4-Hydroxyphenyl)pyruvate + CO2 + NADH  (cytosol)
   Genes: NZ_CP022464_2_3407

22. Prephenate dehydratase, EC 4.2.1.91
   H+ + Prephenate -> CO2 + H2O + Phenylpyruvate  (cytosol)
   Genes: NZ_CP022464_2_5545

Genes: NZ_CP022464_2_435, NZ_CP022464_2_436, NZ_CP022464_2_1003, NZ_CP022464_2_434, NZ_CP022464_2_3406, NZ_CP022464_2_5044, NZ_CP022464_2_5545, NZ_CP022464_2_5628, NZ_CP022464_2_4154, NZ_CP022464_2_2973, NZ_CP022464_2_2330, NZ_CP022464_2_437, NZ_CP022464_2_4827, NZ_CP022464_2_4828, NZ_CP022464_2_3674, NZ_CP022464_2_3675, NZ_CP022464_2_3676, NZ_CP022464_2_1395, NZ_CP022464_2_2155, NZ_CP022464_2_2366, NZ_CP022464_2_4482, NZ_CP022464_2_4483, NZ_CP022464_2_5263, NZ_CP022464_2_5505, NZ_CP022464_2_3407, NZ_CP022464_2_438, NZ_CP022464_2_3408, NZ_CP022464_2_2333, NZ_CP022464_2_807, NZ_CP022464_2_439, NZ_CP022464_2_440, NZ_CP022464_2_5916

Subsystem: Tyrosine, Tryptophan, and Phenylalanine Metabolism